553190.4 (emmamglass/PATHGENN): Alanine, aspartate and glutamate metabolism
Organism: Gardnerella vaginalis 409-05
12 reactions and 16 genes.
The model file names no subsystems; reactions are grouped by the subsystem or pathway that their identifiers have in BiGG, VMH, KEGG or MetaCyc, so a group may be only a fragment of its pathway.
The model names genes by KEGG entries, such as gva:HMPREF0424_0674. These are probably homologs, not this organism's own genes.

1. ARGSS (rxn27717_c), EC 6.3.4.5
   Citrulline + ATP + L-Aspartate => L-Argininosuccinate + PPi + AMP + 2 H+  (cytosol)
   Genes: gva:HMPREF0424_0674

2. 2-(Nomega-L-arginino)succinate arginine-lyase (fumarate-forming) (rxn27716_c), EC 4.3.2.1
   L-Argininosuccinate <=> L-Arginine + Fumarate  (cytosol)
   Genes: gva:HMPREF0424_0675 or cbol:CGC65_22565

3. Aspartate Racemase (rxn00348_c), EC 5.1.1.13
   L-Aspartate <=> D-Aspartate  (cytosol)
   Genes: gva:HMPREF0424_0465

4. (S)-1-Pyrroline-5-Carboxylate:Nadp+ Oxidoreductase (rxn00504_c), EC 1.5.1.12
   2 H2O + NADP + 1-Pyrroline-5-carboxylate <=> NADPH + L-Glutamate + H+  (cytosol)

5. 2-oxoglutarate-glutamate aminotransferase (rxn30355_c), EC 2.6.1.1
   L-Aspartate + 2-Oxoglutarate <=> Oxaloacetate + L-Glutamate  (cytosol)
   Genes: gva:HMPREF0424_1220

6. ALT (rxn38029_c), EC 2.6.1.2
   L-Alanine + 2-Oxoglutarate <=> Pyruvate + L-Glutamate  (cytosol)
   Genes: gva:HMPREF0424_1311 or gva:HMPREF0424_0819

7. Glucosamine--Fructose-6-Phosphate Aminotransferase (Isomerizing) (rxn32371_c), EC 2.6.1.16
   D-fructose-6-phosphate + L-Glutamine <=> D-Glucosamine phosphate + L-Glutamate  (cytosol)
   Genes: gva:HMPREF0424_1065

8. GOGAT (rxn27889_c), EC 1.4.1.13
   NADP + 2 L-Glutamate <=> NADPH + 2-Oxoglutarate + L-Glutamine + H+  (cytosol)
   Genes: mcg:GL4_3123 or dms:E8L03_11935

9. Glutamate Dehydrogenase 2 (rxn27887_c), EC 1.4.1.3, 1.4.1.4
   H2O + NADP + L-Glutamate <=> NADPH + NH3 + 2-Oxoglutarate + H+  (cytosol)
   Genes: mcg:GL4_3123 or dms:E8L03_11935

10. GLUN (rxn30680_c), EC 3.5.1.2, 3.5.1.38, 6.3.5.4
   H2O + L-Glutamine => NH3 + L-Glutamate  (cytosol)
   Genes: gva:HMPREF0424_0918 or gva:HMPREF0424_0917 or haxi:HAALTHF_04080n

11. Glutamate-Ammonia Ligase (rxn19836_c), EC 6.3.1.2
   ATP + NH3 + L-Glutamate => ADP + Phosphate + L-Glutamine + H+  (cytosol)
   Genes: gva:HMPREF0424_1112 or gva:HMPREF0424_1140

12. AS (rxn38046_c), EC 6.3.5.4
   H2O + ATP + L-Aspartate + L-Glutamine => L-Asparagine + PPi + AMP + L-Glutamate + 2 H+  (cytosol)
   Genes: gva:HMPREF0424_0474

Genes: gva:HMPREF0424_1220, gva:HMPREF0424_1311, gva:HMPREF0424_0819, gva:HMPREF0424_0918, gva:HMPREF0424_0917, haxi:HAALTHF_04080n, gva:HMPREF0424_0674, gva:HMPREF0424_1065, gva:HMPREF0424_0675, cbol:CGC65_22565, gva:HMPREF0424_0474, mcg:GL4_3123, dms:E8L03_11935, gva:HMPREF0424_0465, gva:HMPREF0424_1112, gva:HMPREF0424_1140